One subsystem of SRR9206330.asm1 (Gibbons-Lab/2021_microbiome_course_data), a genome-scale metabolic model of an organism or community that the file does not name: 6 reactions and 7 genes.
The model file names no subsystems; reactions are grouped by the subsystem or pathway that their identifiers have in BiGG, VMH, KEGG or MetaCyc, so a group may be only a fragment of its pathway.

1. Acyl-CoA dehydrogenase (butanoyl-CoA), EC 1.3.1.44, 1.3.1.9, 1.3.99.2
   Crotonoyl-CoA + H+ + NADH → Butanoyl-CoA + NAD+  (cytosol)
   Genes: k141_18_57
   KEGG R01171; MetaNetX MNXR95305

2. Acyl-CoA dehydrogenase (hexanoyl-CoA), EC 1.3.1.44
   H+ + Trans-Hex-2-enoyl-CoA + NADH ⇌ Hexanoyl-CoA (n-C6:0CoA) + NAD+  (cytosol)
   Genes: k141_18_57
   MetaNetX MNXR95308

3. Acyl-CoA dehydrogenase (octanoyl-CoA), EC 1.3.99.3
   NAD+ + Octanoyl-CoA (n-C8:0CoA) ⇌ H+ + NADH + Trans-Oct-2-enoyl-CoA  (cytosol)
   Genes: k141_18_57
   MetaNetX MNXR95310

4. Fatty acid  CoA ligase  tetradecanoate
   ATP + CoA + Tetradecanoate (n-C14:0) → AMP + Diphosphate + Tetradecanoyl-CoA (n-C14:0CoA)  (cytosol)
   Genes: k141_190_33 or k141_202_49 or k141_277_23 or k141_57_66 or k141_75_91
   MetaNetX MNXR99145

5. Acyl-CoA dehydrogenase (tetradecanoyl-CoA), EC 1.3.99.3
   NAD+ + Tetradecanoyl-CoA (n-C14:0CoA) ⇌ H+ + NADH + Trans-Tetradec-2-enoyl-CoA  (cytosol)
   Genes: k141_18_57
   MetaNetX MNXR95315

6. HBCH
   (S)-3-Hydroxybutanoyl-CoA + 4 H+ → Crotonyl-CoA + H2O  (cytosol)
   Genes: k141_12_108

Genes: k141_18_57, k141_190_33, k141_202_49, k141_277_23, k141_57_66, k141_75_91, k141_12_108

Subsystem: Fatty Acid Degradation